Glycerophospholipid metabolism in Oscillospiraceae bacterium
Subsystem of 1898205.8 (emmamglass/ProbioticsAndWomensHealth), a genome-scale metabolic model of Oscillospiraceae bacterium. It holds 13 reactions and 10 genes.
The model file names no subsystems; reactions are grouped by the subsystem or pathway that their identifiers have in BiGG, VMH, KEGG or MetaCyc, so a group may be only a fragment of its pathway.
Gene identifiers with a prefix, such as lbl:LBL_1850, appear to be sequence matches in KEGG and can belong to other species.

1. Phsophatidyl-L-serine carboxy-lyase (rxn06090_c), EC 4.1.1.65
   ps_BS + H+ <-> Phosphatidylethanolamine + CO2  (cytosol)
   Genes: lbl:LBL_1850

2. Phosphatidylethanolamine phosphatidohydrolase (rxn06086_c), EC 3.1.4.4
   H2O + Phosphatidylethanolamine <-> H+ + Aminoethanol + 1,2-diacyl-sn-glycerol 3-phosphate  (cytosol)
   Genes: fsi:Flexsi_0525

3. CTP:phosphatidate cytidyltransferase (rxn06043_c), EC 2.7.7.41
   1,2-diacyl-sn-glycerol 3-phosphate + CTP <-> CDP-diacylglycerol + PPi  (cytosol)
   Genes: capr:EQM14_08155

4. CDPdiacylglycerol:sn-glycerol-3-phosphate 3-phosphatidyltransferase (rxn06045_c), EC 2.7.8.5
   Glycerol-3-phosphate + CDP-diacylglycerol <-> Phosphatidylglycerophosphate + CMP + H+  (cytosol)
   Genes: capr:EQM14_14475

5. Cdp-Diacylglycerol:Phosphatidylglycerol 3-Phosphatidyltransferase (rxn06081_c), EC 2.7.8.-
   CDP-diacylglycerol + Phosphatidylglycerol <-> Cardiolipin + CMP + H+  (cytosol)
   Genes: capr:EQM14_12750

6. cardiolipin synthase (rxn07267_c), EC 2.7.8.-
   2 Phosphatidylglycerol <-> Glycerol + Cardiolipin  (cytosol)
   Genes: anr:Ana3638_18280

7. Phosphatidylcholine phosphatidohydrolase (rxn05963_c), EC 3.1.4.4
   Lecithin + H2O <-> H+ + Choline + 1,2-diacyl-sn-glycerol 3-phosphate  (cytosol)
   Genes: fsi:Flexsi_0525

8. Glycerophosphodiester phosphodiesterase (Glycerophosphoethanolamine) (rxn29959_c), EC 3.1.4.2, 3.1.4.46
   Glycerophosphoethanolamine + H2O -> Aminoethanol + H+ + Glycerol-3-phosphate  (cytosol)
   Genes: bcf:bcf_13095 or phy:AJ81_07335

9. 1.1.1.8-RXN (rxn37873_c), EC 1.1.1.94
   Glycerol-3-phosphate + NAD <-> NADH + H+ + Glycerone-phosphate  (cytosol)
   Genes: capr:EQM14_10605

10. Glycerol-3-Phosphate Dehydrogenase (Nad(P)+)-(Nadp) (rxn31786_c), EC 1.1.1.94
   NADP + Glycerol-3-phosphate <-> NADPH + H+ + Glycerone-phosphate  (cytosol)
   Genes: capr:EQM14_10605

11. RXN-6841 (rxn28327_c), EC 1.1.5.3, 1.1.99.5
   FAD + Glycerol-3-phosphate <-> Glycerone-phosphate + FADH2  (cytosol)
   Genes: arf:AR1Y2_0032

12. CTP:sn-glycerol-3-phosphate cytidylyltransferase (rxn00621_c), EC 2.7.7.39
   CTP + Glycerol-3-phosphate <-> PPi + CDPglycerol  (cytosol)

13. Sn-Glycero-3-Phosphocholine Glycerophosphohydrolase (rxn33398_c), EC 3.1.4.2, 3.1.4.46
   Glycerophosphocholine + H2O -> Choline + H+ + Glycerol-3-phosphate  (cytosol)
   Genes: bcf:bcf_13095 or phy:AJ81_07335

Genes: lbl:LBL_1850, capr:EQM14_08155, capr:EQM14_10605, capr:EQM14_14475, bcf:bcf_13095, phy:AJ81_07335, capr:EQM14_12750, fsi:Flexsi_0525, arf:AR1Y2_0032, anr:Ana3638_18280